One subsystem of KBase model GCF_000008745.1, a genome-scale metabolic model of Chlamydia pneumoniae CWL029: 4 reactions and 1 gene.
The model file names no subsystems; reactions are grouped by the subsystem or pathway that their identifiers have in BiGG, VMH, KEGG or MetaCyc, so a group may be only a fragment of its pathway.

reaction | equation | compartment | EC | gene rule | PMID
L-Isoleucine:NAD+ oxidoreductase(deaminating) | H2O + NAD + L-Isoleucine ⇌ NADH + NH3 + H+ + 3MOP | cytosol | 1.4.1.9 | CPn0919 | -
(R)-2,3-Dihydroxy-3-methylpentanoate hydro-lyase | 2,3-Dihydroxy-3-methylvalerate → H2O + 3MOP | cytosol | 4.2.1.9 | - | -
L-Valine:pyruvate aminotransferase | Pyruvate + L-Valine → L-Alanine + 3-Methyl-2-oxobutanoate | cytosol | 2.6.1.66 | - | -
acetyl-CoA:3-methyl-2-oxobutanoate C-acetyltransferase (thioester-hydrolysing, carboxymethyl-forming) | H2O + Acetyl-CoA + 3-Methyl-2-oxobutanoate → CoA + H+ + 2-Isopropylmalate | cytosol | 2.3.3.13, 4.1.3.12 | - | -

Subsystem: Valine, leucine and isoleucine biosynthesis